bg11-EX_photon_e:95.61-control_28Context_Model (extrevaro/e-merlin): Threonine and Lysine Metabolism
Organism: an organism or community that the file does not name
12 reactions and 12 genes.
The model file names no subsystems; reactions are grouped by the subsystem or pathway that their identifiers have in BiGG, VMH, KEGG or MetaCyc, so a group may be only a fragment of its pathway.

- ATP C10H12N5O13P3 + L-Aspartate -> ADP C10H12N5O10P2 + 4-Phospho-L-aspartate in the cytosol. Aspartate kinase (EC 2.7.2.4), encoded by SGL_RS17290.
- H+ + NADPH + 4-Phospho-L-aspartate -> NADP+ + Phosphate + L-Aspartate 4-semialdehyde in the cytosol. Aspartate-semialdehyde dehydrogenase (EC 1.2.1.11), encoded by SGL_RS16920.
- Pyruvate + L-Aspartate 4-semialdehyde -> 2 H2O + H+ + 2,3-Dihydrodipicolinate in the cytosol. Dihydrodipicolinate synthase, encoded by SGL_RS16925.
- H+ + NADPH + 2,3-Dihydrodipicolinate -> NADP+ + 2,3,4,5-Tetrahydrodipicolinate in the cytosol. Dihydrodipicolinate reductase (NADPH) (EC 1.3.1.26), encoded by SGL_RS02200.
- H2O + 2,3,4,5-Tetrahydrodipicolinate + Succinyl-CoA -> CoA + N-Succinyl-2-L-amino-6-oxoheptanedioate in the cytosol. Tetrahydrodipicolinate succinylase (EC 2.3.1.117), no gene assigned.
- 2-Oxoglutarate + N-Succinyl-LL-2,6-diaminoheptanedioate <-> L-Glutamate + N-Succinyl-2-L-amino-6-oxoheptanedioate in the cytosol. Succinyldiaminopimelate transaminase (EC 2.6.1.17), encoded by SGL_RS03410 or SGL_RS13490.
- ATP C10H12N5O13P3 + L-Homoserine -> ADP C10H12N5O10P2 + H+ + O-Phospho-L-homoserine in the cytosol. Homoserine kinase (EC 2.7.1.39), encoded by SGL_RS07645.
- H2O + O-Phospho-L-homoserine -> Phosphate + L-Threonine in the cytosol. Threonine synthase (EC 4.2.3.1), encoded by SGL_RS07980 or SGL_RS10720.
- H2O + N-Succinyl-LL-2,6-diaminoheptanedioate -> LL-2,6-Diaminoheptanedioate + Succinate in the cytosol. Succinyl-diaminopimelate desuccinylase (EC 3.5.1.18), no gene assigned.
- LL-2,6-Diaminoheptanedioate <-> Meso-2,6-Diaminoheptanedioate in the cytosol. Diaminopimelate epimerase (EC 5.1.1.7), encoded by SGL_RS17890.
- H+ + Meso-2,6-Diaminoheptanedioate -> CO2 + L-Lysine in the cytosol. Diaminopimelate decarboxylase (EC 4.1.1.20), encoded by SGL_RS16710.
- H+ + L-Lysine -> CO2 + 1,5-Diaminopentane in the cytosol. Lysine decarboxylase (EC 4.1.1.18), encoded by SGL_RS02955.

Genes: SGL_RS16920, SGL_RS17290, SGL_RS16710, SGL_RS17890, SGL_RS07645, SGL_RS02200, SGL_RS16925, SGL_RS02955, SGL_RS03410, SGL_RS13490, SGL_RS07980, SGL_RS10720